One subsystem of Phenylobacterium-zucineum (paromita98/RECONSTRUCTION-OF-GENOME-SCALE-METABOLIC-MODEL), a genome-scale metabolic model of Phenylobacterium zucineum: 15 reactions and 4 genes.

1. ATP:2'-deoxy-5-hydroxymethylcytidine-5'-diphosphate phosphotransferase, EC 2.7.4.6
   ATP + 2'-Deoxy-5-hydroxymethylcytidine-5'-diphosphate <-> ADP + 2'-Deoxy-5-hydroxymethylcytidine-5'-triphosphate  (cytosol)
   Genes: NC_011144_1_2038278_2037862
   KEGG R00139; MetaNetX MNXR106405

2. ATP:UDP phosphotransferase, EC 2.7.4.6
   ATP + UDP <-> ADP + UTP  (cytosol)
   Genes: NC_011144_1_2038278_2037862
   KEGG R00156; MetaNetX MNXR101935

3. ATP:GDP phosphotransferase, EC 2.7.4.6
   ATP + GDP <-> ADP + GTP  (cytosol)
   Genes: NC_011144_1_2038278_2037862
   KEGG R00330; MetaNetX MNXR96119

4. ATP:nucleoside-diphosphate phosphotransferase, EC 2.7.4.6
   ATP + NDP <-> ADP + NTP  (cytosol)
   Genes: NC_011144_1_2038278_2037862
   KEGG R00331; MetaNetX MNXR106478

5. ATP:CDP phosphotransferase, EC 2.7.4.6
   ATP + CDP <-> ADP + CTP  (cytosol)
   Genes: NC_011144_1_2038278_2037862
   KEGG R00570; MetaNetX MNXR101936

6. ATP:IDP phosphotransferase, EC 2.7.4.6
   ATP + IDP <-> ADP + ITP  (cytosol)
   Genes: NC_011144_1_2038278_2037862
   KEGG R00722; MetaNetX MNXR101941

7. ATP:dAMP phosphotransferase, EC 2.7.4.3
   H+ + ATP + dAMP <-> ADP + dADP  (cytosol)
   Genes: NC_011144_1_1430258_1430818
   KEGG R01547; MetaNetX MNXR96117

8. ATP:dADP phosphotransferase, EC 2.7.4.6
   ATP + dADP <-> ADP + dATP  (cytosol)
   Genes: NC_011144_1_2038278_2037862
   KEGG R01137; MetaNetX MNXR101940

9. ATP:(d)GMP phosphotransferase, EC 2.7.4.8
   H+ + ATP + dGMP <-> ADP + dGDP  (cytosol)
   Genes: NC_011144_1_1764538_1765170
   KEGG R02090; MetaNetX MNXR97320

10. ATP:dGDP phosphotransferase, EC 2.7.4.6
   ATP + dGDP <-> ADP + dGTP  (cytosol)
   Genes: NC_011144_1_2038278_2037862
   KEGG R01857; MetaNetX MNXR96118

11. ATP:dTMP phosphotransferase, EC 2.7.4.12, 2.7.4.13, 2.7.4.9
   H+ + ATP + dTMP <-> ADP + dTDP  (cytosol)
   Genes: NC_011144_1_1810570_1809962
   KEGG R02094; MetaNetX MNXR97804

12. ATP:dTDP phosphotransferase, EC 2.7.4.6
   ATP + dTDP <-> ADP + TTP  (cytosol)
   Genes: NC_011144_1_2038278_2037862
   KEGG R02093; MetaNetX MNXR101937

13. ATP:dCDP phosphotransferase, EC 2.7.4.6
   ATP + dCDP <-> ADP + dCTP  (cytosol)
   Genes: NC_011144_1_2038278_2037862
   KEGG R02326; MetaNetX MNXR101939

14. ATP:dUDP phosphotransferase, EC 2.7.4.6
   ATP + dUDP <-> ADP + dUTP  (cytosol)
   Genes: NC_011144_1_2038278_2037862
   KEGG R02331; MetaNetX MNXR101938

15. ATP:dIDP phosphotransferase, EC 2.7.4.6
   ATP + dIDP <-> ADP + dITP  (cytosol)
   Genes: NC_011144_1_2038278_2037862
   KEGG R03530; MetaNetX MNXR101934

Subsystem: purine deoxyribonucleosides salvage